iAH991 (opencobra/cobratoolbox): Glycosaminoglycan Degradation
Organism: Bacteroides thetaiotaomicron VPI-5482
29 reactions and 65 genes.

reaction | equation | compartment | EC | gene rule | PMID
Chondroitin sulfate lyase ABC, CS_A | 2 H2O + chondroitin sulfate A (GalNAc4S-GlcA) proteoglycan => 2 Dimer GalNAc4S-GlcA + Not degradable product CSABCPASE_A/B, Gal4S-Gal-Xyl-L-Ser-protein | extracellular space | - | BT_3331 and BT_3332 and BT_3348 | -
chondro-4-sulfatase | H2O + Dimer GalNAc4S-GlcA => H+ + Sulfate + Dimer GalNAc-GlcA | extracellular space | - | (BT_0238 and BT_3095) or (BT_0238 and BT_3051) or (BT_0238 and BT_3177) | -
beta-glucuronidase/ chondroitinase | H2O + Dimer GalNAc-GlcA => N-Acetyl-D-galactosamine + D-Glucuronate | extracellular space | - | BT_3292 or BT_4151 or BT_3324 or BT_3350 | -
Chondroitin sulfate lyase ABC, CS_B | 2 H2O + chondroitin sulfate B / dermatan sulfate (IdoA2S-GalNAc4S) proteoglycan => Dimer GalNAc4S-GlcA + Dimer GalNAc4S-IdoA2S + Not degradable product CSABCPASE_A/B, Gal4S-Gal-Xyl-L-Ser-protein | extracellular space | - | BT_3331 and BT_3332 and BT_3348 | -
chondro-4-sulfatase | H2O + Dimer GalNAc4S-IdoA2S => H+ + Sulfate + Dimer GalNAc-IdoA2S | extracellular space | - | (BT_0238 and BT_3095) or (BT_0238 and BT_3051) or (BT_0238 and BT_3177) | -
Iduronate 2-sulfatase | H2O + Dimer GalNAc-IdoA2S => H+ + Sulfate + Dimer GalNAc-IdoA | extracellular space | - | (BT_0238 and BT_0756) or (BT_0238 and BT_2914) | -
L-iduronidase | H2O + Dimer GalNAc-IdoA => N-Acetyl-D-galactosamine + L-Iduronate | extracellular space | - | - | -
Chondroitin sulfate lyase ABC, CS_C | 2 H2O + chondroitin sulfate C (GalNAc6S-GlcA) proteoglycan => 2 Dimer GalNAc6S-GlcA + Not degradable product CSABCPASE_C, Gal6S-Gal-Xyl-L-Ser-protein | extracellular space | - | BT_3331 and BT_3332 and BT_3348 | -
chondro-6-sulfatase | H2O + Dimer GalNAc6S-GlcA => H+ + Sulfate + Dimer GalNAc-GlcA | extracellular space | - | (BT_0238 and BT_1622) or (BT_3057 and BT_0238) or (BT_4656 and BT_0238) or (BT_3486 and BT_0238) | -
beta-glucuronidase, hyaluronan degradation | H2O + hyaluronan => D-Glucuronate + hyaluronan degradation product 1 | extracellular space | - | BT_3292 or BT_4151 | -
beta-N-acetylhexosaminidase, hyaluronan degradation | H2O + hyaluronan degradation product 1 => N-Acetyl-D-glucosamine + hyaluronan biosynthesis, precursor 1 | extracellular space | - | BT_4394 or BT_4395 or BT_4337 or BT_3598 or BT_1627 or BT_3868 or BT_0459 or BT_0460 or BT_0506 or BT_4681 or BT_1621 or BT_3178 or BT_0456 or BT_1051 or BT_2459 | -
beta-glucuronidase, hyaluronan degradation | 2 H2O + hyaluronan biosynthesis, precursor 1 => N-Acetyl-D-glucosamine + D-Glucuronate | extracellular space | - | BT_3292 or BT_4151 | -
Heparin Lyase I, extracellular | 2 H2O + heparan sulfate proteoglycan => 2 H+ + Glucosamine 2,6-sulfate + Product 1 HEPARL1_e, IdoA-GlcN2,6diS-GlcA-GlcN2,3,6triS + Product 2 HEPARL1_e, IdoA2S-GlcN2,6diS-IdoA2S-GlcNAc3S-GlcA-Gal-Gal-Xyl-L-Ser (protein) | extracellular space | - | BT_4675 | -
N-sulfoglucosamine sulfohydrolase, heparin degradation | 2 H2O + Glucosamine 2,6-sulfate => H+ + 2 Sulfate + D-Glucosamine | extracellular space | - | (BT_1624 and BT_0238) or (BT_3796 and BT_0238) | -
Iduronidase, heparin degradation | H2O + Product 1 HEPARL1_e, IdoA-GlcN2,6diS-GlcA-GlcN2,3,6triS => Product IDOURASE_HS1, GlcN2,6diS-GlcA-GlcN2,3,6triS + L-Iduronate | extracellular space | - | - | -
N-acetylglucosamine-6-sulfatase, heparin degradation | 2 H2O + Product IDOURASE_HS1, GlcN2,6diS-GlcA-GlcN2,3,6triS => 2 H+ + Product AS6TASE_HS1, GlcN2S-GlcA-GlcN2,3diS + 2 Sulfate | extracellular space | - | BT_4656 and BT_0238 | -
N-acetylglucosamine-3-sulfatase, heparin degradation | H2O + Product AS6TASE_HS1, GlcN2S-GlcA-GlcN2,3diS => H+ + Product AS3TASE_HS1, GlcN2S-GlcA-GlcN2S + Sulfate | extracellular space | - | - | -
N-sulfoglucosamine sulfohydrolase, heparin degradation | 2 H2O + Product AS3TASE_HS1, GlcN2S-GlcA-GlcN2S => 2 H+ + 2 Sulfate + Product GAM2STASE_HS2, GlcN-GlcA-GlcN | extracellular space | - | (BT_1624 and BT_0238) or (BT_3796 and BT_0238) | -
Alpha-N-acetylglucosaminidase, heparin degradation | 2 H2O + 2 H+ + Product GAM2STASE_HS2, GlcN-GlcA-GlcN => 2 N-Acetyl-D-glucosamine + D-Glucuronate | extracellular space | - | BT_0438 or BT_3590 or BT_4359 | -
Iduronate 2-sulfatase, heparin degradation | 2 H2O + Product 2 HEPARL1_e, IdoA2S-GlcN2,6diS-IdoA2S-GlcNAc3S-GlcA-Gal-Gal-Xyl-L-Ser (protein) => 4 H+ + 2 Sulfate + Product IS2TASE_HS1, IdoA-GlcN2,6diS-IdoA-GlcNAc3S-GlcA-Gal-Gal-Xyl-L-Ser (protein) | extracellular space | - | (BT_0238 and BT_0756) or (BT_0238 and BT_2914) | -
Iduronidase, heparin degradation | H2O + Product IS2TASE_HS1, IdoA-GlcN2,6diS-IdoA-GlcNAc3S-GlcA-Gal-Gal-Xyl-L-Ser (protein) => Product IDOURASE_HS2, GlcN2,6diS-IdoA-GlcNAc3S-GlcA-Gal-Gal-Xyl-L-Ser (protein) + L-Iduronate | extracellular space | - | - | -
N-acetylglucosamine-6-sulfatase, heparin degradation | H2O + Product IDOURASE_HS2, GlcN2,6diS-IdoA-GlcNAc3S-GlcA-Gal-Gal-Xyl-L-Ser (protein) => H+ + Sulfate + Product AS6TASE_HS2, GlcN2S-IdoA-GlcNAc3S-GlcA-Gal-Gal-Xyl-L-Ser (protein) | extracellular space | - | BT_4656 and BT_0238 | -
N-acetylglucosamine-3-sulfatase, heparin degradation | H2O + Product AS6TASE_HS2, GlcN2S-IdoA-GlcNAc3S-GlcA-Gal-Gal-Xyl-L-Ser (protein) => H+ + Sulfate + Product AS3TASE_HS2, GlcN2S-IdoA-GlcNAc-GlcA-Gal-Gal-Xyl-L-Ser (protein) | extracellular space | - | - | -
N-sulfoglucosamine sulfohydrolase, heparin degradation | H2O + Product AS3TASE_HS2, GlcN2S-IdoA-GlcNAc-GlcA-Gal-Gal-Xyl-L-Ser (protein) => H+ + Sulfate + Product GAM2STASE_HS3, GlcN-IdoA-GlcNAc-GlcA-Gal-Gal-Xyl-L-Ser (protein) | extracellular space | - | (BT_1624 and BT_0238) or (BT_3796 and BT_0238) | -
Alpha-N-acetylglucosaminidase, heparin degradation | H2O + H+ + Product GAM2STASE_HS3, GlcN-IdoA-GlcNAc-GlcA-Gal-Gal-Xyl-L-Ser (protein) => D-Glucosamine + Product GLCNACASE_HS2, GlcA-GlcNAc-IdoA-Gal-Gal-Xyl-L-Ser (protein) | extracellular space | - | BT_0438 or BT_3590 or BT_4359 | -
Beta-glucuronidase, heparin degradation | H2O + Product GLCNACASE_HS2, GlcA-GlcNAc-IdoA-Gal-Gal-Xyl-L-Ser (protein) => D-Glucuronate + Product GLCAASE_HS, GlcNAc-IdoA-Gal-Gal-Xyl-L-Ser (protein) | extracellular space | - | BT_3292 or BT_4151 | -
Alpha-N-acetylglucosaminidase, heparin degradation | H2O + Product GLCAASE_HS, GlcNAc-IdoA-Gal-Gal-Xyl-L-Ser (protein) => N-Acetyl-D-glucosamine + Product GLCNACASE_HS3, IdoA-Gal-Gal-Xyl-L-Ser (protein) | extracellular space | - | BT_0438 or BT_3590 or BT_4359 | -
Iduronidase, heparin degradation | H2O + Product GLCNACASE_HS3, IdoA-Gal-Gal-Xyl-L-Ser (protein) => Product IDOURASE_HS3, Gal-Gal-Xyl-L-Ser (protein) + L-Iduronate | extracellular space | - | - | -
Extracellular beta-galactosidase, heparin degradation | 2 H2O + Product IDOURASE_HS3, Gal-Gal-Xyl-L-Ser (protein) => 2 D-Galactose + Undegradable product GALASE_HS, Xyl-L-Ser (protein) | extracellular space | - | BT_0290 or BT_0461 or BT_0757 or BT_0983 or BT_0992 or BT_0993 or BT_0996 or BT_1626 or BT_2190 or BT_2680 or BT_2922 or BT_2969 or BT_3092 or BT_3114 or BT_3179 or BT_3293 or BT_3340 or BT_3513 or BT_3654 or BT_4050 or BT_4152 or BT_4156 or BT_4160 or BT_4181 or BT_4241 or BT_4667 or BT_4684 | -

Genes: BT_4656, BT_0238, BT_3095, BT_3051, BT_3177, BT_1622, BT_3057, BT_3486, BT_3331, BT_3332, BT_3348, BT_0290, BT_0461, BT_0757, BT_0983, BT_0992, BT_0993, BT_0996, BT_1626, BT_2190, BT_2680, BT_2922, BT_2969, BT_3092, BT_3114, BT_3179, BT_3293, BT_3340, BT_3513, BT_3654, BT_4050, BT_4152, BT_4156, BT_4160, BT_4181, BT_4241, BT_4667, BT_4684, BT_1624, BT_3796, BT_3292, BT_4151, BT_3324, BT_3350, BT_0438, BT_3590, BT_4359, BT_4675, BT_0756, BT_2914, BT_4394, BT_4395, BT_4337, BT_3598, BT_1627, BT_3868, BT_0459, BT_0460, BT_0506, BT_4681, BT_1621, BT_3178, BT_0456, BT_1051, BT_2459